Fluorobenzoate degradation in Parabacteroides goldsteinii (metagenomic species pangenome msp_0028)
Subsystem of Gut microbiome atlas model msp_0028, a genome-scale metabolic model of Parabacteroides goldsteinii (metagenomic species pangenome msp_0028). It holds 4 reactions.
The model file names no subsystems; reactions are grouped by the subsystem or pathway that their identifiers have in BiGG, VMH, KEGG or MetaCyc, so a group may be only a fragment of its pathway.

- NAD + 3-Fluorocyclohexadiene-cis,cis-1,2-diol-1-carboxylate <=> NADH + CO2 + 3-Fluorocatechol in the cytosol. 3-fluorocyclohexadiene-cis,cis-1,2-diol-1- (EC 1.3.1.25), no gene assigned.
- NAD + 5-Fluorocyclohexadiene-cis,cis-1,2-diol-1-carboxylate <=> NADH + CO2 + 4-Fluorocatechol in the cytosol. 5-Fluorocyclohexadiene-cis,cis-1,2-diol-1- (EC 1.3.1.25), no gene assigned.
- NAD + 4-Fluorocyclohexadiene-cis,cis-1,2-diol-1-carboxylate <=> NADH + CO2 + 4-Fluorocatechol in the cytosol. 4-fluorocyclohexadiene-cis,cis-1,2-diol-1- (EC 1.3.1.25), no gene assigned.
- GSH + R-CN <=> H+ + HCN + R-S-Glutathione in the cytosol. Glutathione S-transferase (EC 2.5.1.18), no gene assigned.